Pathway: Teichoic acid biosynthesis - Bacillus anthracis CDC 684
KEGG pathway bah00552
Organism: Bacillus anthracis CDC 684 (Prokaryotes > Bacteria > Bacilli > Bacillus)
Projected from a reference pathway through KEGG orthologs, so not all of it need apply to this organism.
Class: Metabolism > Glycan biosynthesis and metabolism

Teichoic acids (TAs) are a class of cell surface glycopolymers found in the cell wall of Gram-positive bacteria. They are anionic polymers consisting of glycerol phosphate (GroP) or ribitol phosphate (RboP) repeat units linked by phosphodiester bonds. There are two types of teichoic acids: wall teichoic acid (WTA), which is attached to peptidoglycan by a disaccharide linkage unit, and lipoteichoic acid (LTA), which is attached to the plasma membrane by the Glc-DAG anchor. The repat units of both WTA and LTA may further be modified by glycosyl residues and/or D-alanine esters, generating structural variations.

## Reactions
di-trans,poly-cis-Undecaprenyl diphosphate => di-trans,poly-cis-Undecaprenyl phosphate. di-trans,poly-cis-Undecaprenyl diphosphate + H2O <=> di-trans,poly-cis-Undecaprenyl phosphate + Orthophosphate (R05627, EC 3.6.1.27). Catalysed by undecaprenyl-diphosphatase: bacA1 (BAMEG_0336), BAMEG_3903, BAMEG_1891, bacA2 (BAMEG_3192); undecaprenyl-diphosphatase: BAMEG_5046, BAMEG_2094, BAMEG_B0060.
D-Alanine + (DAG)1 (Glc)2 (GlcNAc)1 (Gro)2 (*)1 (P)2 => (Ala)1 (DAG)1 (Glc)2 (GlcNAc)1 (Gro)2 (*)1 (P)2. ATP + D-Alanine + G13185 <=> AMP + Diphosphate + G13186 (R12812, EC 6.1.1.13). Catalysed by D-alanine--poly(phosphoribitol) ligase subunit 1: dltA (BAMEG_3204); membrane protein involved in D-alanine export: dltB (BAMEG_3205); D-alanine transfer protein: dltD2 (BAMEG_1750), dltD (BAMEG_3207); D-alanine--poly(phosphoribitol) ligase subunit 2: dltC (BAMEG_3206).
D-Alanine + (DAG)1 (Gal)2 (Glc)1 (Gro)2 (*)1 (P)2 => (Ala)1 (DAG)1 (Gal)2 (Glc)1 (Gro)2 (*)1 (P)2. ATP + D-Alanine + G13192 <=> AMP + Diphosphate + G13193 (R12904, EC 6.1.1.13). Catalysed by D-alanine--poly(phosphoribitol) ligase subunit 1: dltA; membrane protein involved in D-alanine export: dltB; D-alanine transfer protein: dltD2, dltD; D-alanine--poly(phosphoribitol) ligase subunit 2: dltC.
UDP-N-acetyl-D-glucosamine + di-trans,poly-cis-Undecaprenyl phosphate => N-Acetyl-alpha-D-glucosaminyl-diphospho-ditrans,octacis-undecaprenol. UDP-N-acetyl-D-glucosamine + di-trans,poly-cis-Undecaprenyl phosphate <=> N-Acetyl-alpha-D-glucosaminyl-diphospho-ditrans,octacis-undecaprenol + UMP (R12859, EC 2.7.8.33). Catalysed by UDP-GlcNAc:undecaprenyl-phosphate/decaprenyl-phosphate GlcNAc-1-phosphate transferase: BAMEG_5485.
N-Acetyl-alpha-D-glucosaminyl-diphospho-ditrans,octacis-undecaprenol + UDP-N-acetyl-D-mannosamine => N-Acetyl-beta-D-mannosaminyl-(1->4)-N-acetyl-alpha-D-glucosaminyl-diphospho-ditrans,octacis-undecaprenol. UDP-N-acetyl-D-mannosamine + N-Acetyl-alpha-D-glucosaminyl-diphospho-ditrans,octacis-undecaprenol <=> N-Acetyl-beta-D-mannosaminyl-(1->4)-N-acetyl-alpha-D-glucosaminyl-diphospho-ditrans,octacis-undecaprenol + UDP (R06129, EC 2.4.1.187). Catalysed by N-acetylglucosaminyldiphosphoundecaprenol N-acetyl-beta-D-mannosaminyltransferase: BAMEG_5716, BAMEG_1730.
D-Alanine + alpha-Glycosylated WTA => (Ala)1 (Glc)1 (GlcNAc)1 (Gro)2 (ManNAc)1 (*)1 (P)2 (PP-Und)1. ATP + D-Alanine + alpha-Glycosylated WTA <=> AMP + Diphosphate + G13180 (R12863, EC 6.1.1.13). Catalysed by D-alanine--poly(phosphoribitol) ligase subunit 1: dltA; membrane protein involved in D-alanine export: dltB; D-alanine transfer protein: dltD2, dltD; D-alanine--poly(phosphoribitol) ligase subunit 2: dltC.
D-Alanine + beta-Glycosylated WTA => (Ala)1 (Glc)1 (GlcNAc)1 (Gro)1 (ManNAc)1 (Rib-ol)2 (*)1 (P)3 (PP-Und)1. ATP + D-Alanine + beta-Glycosylated WTA <=> AMP + Diphosphate + G13171 (R12867, EC 6.1.1.13). Catalysed by D-alanine--poly(phosphoribitol) ligase subunit 1: dltA; membrane protein involved in D-alanine export: dltB; D-alanine transfer protein: dltD2, dltD; D-alanine--poly(phosphoribitol) ligase subunit 2: dltC.
D-Alanine + alpha-O-GlcNAcylated WTA => (Ala)1 (GlcNAc)2 (Gro)2 (ManNAc)1 (Rib-ol)1 (*)1 (P)3 (PP-Und)1. ATP + D-Alanine + alpha-O-GlcNAcylated WTA <=> AMP + Diphosphate + G13175 (R12871, EC 6.1.1.13). Catalysed by D-alanine--poly(phosphoribitol) ligase subunit 1: dltA; membrane protein involved in D-alanine export: dltB; D-alanine transfer protein: dltD2, dltD; D-alanine--poly(phosphoribitol) ligase subunit 2: dltC.
D-Alanine + beta-O-GlcNAcylated WTA => (Ala)1 (GlcNAc)2 (Gro)2 (ManNAc)1 (Rib-ol)1 (*)1 (P)3 (PP-Und)1. ATP + D-Alanine + beta-O-GlcNAcylated WTA <=> AMP + Diphosphate + G13177 (R12873, EC 6.1.1.13). Catalysed by D-alanine--poly(phosphoribitol) ligase subunit 1: dltA; membrane protein involved in D-alanine export: dltB; D-alanine transfer protein: dltD2, dltD; D-alanine--poly(phosphoribitol) ligase subunit 2: dltC.
D-Alanine + (GlcNAc)2 (Gro)2 (ManNAc)1 (Rib-ol)1 (*)1 (P)3 (PP-Und)1 => (Ala)1 (GlcNAc)2 (Gro)2 (ManNAc)1 (Rib-ol)1 (*)1 (P)3 (PP-Und)1. ATP + D-Alanine + G13178 <=> AMP + Diphosphate + G13179 (R12875, EC 6.1.1.13). Catalysed by D-alanine--poly(phosphoribitol) ligase subunit 1: dltA; membrane protein involved in D-alanine export: dltB; D-alanine transfer protein: dltD2, dltD; D-alanine--poly(phosphoribitol) ligase subunit 2: dltC.
UDP-D-glucose + 1,2-Diacyl-sn-glycerol => beta-Glc-DAG. UDP-D-glucose + 1,2-Diacyl-sn-glycerol <=> UDP + beta-Glc-DAG (R12898, EC 2.4.1.315). Catalysed by processive 1,2-diacylglycerol beta-glucosyltransferase: BAMEG_4095.
UDP-D-glucose + beta-Glc-DAG => Glc2-DAG. UDP-D-glucose + beta-Glc-DAG <=> UDP + Glc2-DAG (R12899, EC 2.4.1.315). Catalysed by processive 1,2-diacylglycerol beta-glucosyltransferase: BAMEG_4095.
Phosphatidylglycerol + Glc2-DAG => GroP-Glc2DAG. Phosphatidylglycerol + Glc2-DAG <=> 1,2-Diacyl-sn-glycerol + GroP-Glc2DAG (R12900, EC 2.7.8.20). Catalysed by lipoteichoic acid synthase: BAMEG_1657, BAMEG_0736, BAMEG_3158, BAMEG_5517.
Phosphatidylglycerol + GroP-Glc2DAG => Polyglycerolphosphate lipoteichoic acid. n Phosphatidylglycerol + GroP-Glc2DAG <=> n 1,2-Diacyl-sn-glycerol + Polyglycerolphosphate lipoteichoic acid (R12901). Catalysed by lipoteichoic acid synthase: BAMEG_1657, BAMEG_0736, BAMEG_3158, BAMEG_5517.
Phosphatidylglycerol + GroP-Gal-Glc-DAG => Polyglycerolphosphate lipoteichoic acid. n Phosphatidylglycerol + GroP-Gal-Glc-DAG <=> n 1,2-Diacyl-sn-glycerol + Polyglycerolphosphate lipoteichoic acid (R12813). Catalysed by lipoteichoic acid synthase: BAMEG_1657, BAMEG_0736, BAMEG_3158, BAMEG_5517.

## Other genes on the map
BAMEG_2618: transcription antiterminator, LytR family [K01005; EC 2.7.8.-]
BAMEG_0986: transcription antiterminator, LytR family [K01005; EC 2.7.8.-]
BAMEG_3774: transcription antiterminator, LytR family [K01005; EC 2.7.8.-]
BAMEG_3981: transcription antiterminator, LytR family [K01005; EC 2.7.8.-]
BAMEG_5482: transcription antiterminator, LytR family [K01005; EC 2.7.8.-]
lytR (BAMEG_5552): transcription antiterminator LytR [K01005; EC 2.7.8.-]
